blankName (saracardoso/Metabolic_Models): Biotin metabolism
Organism: Homo sapiens
14 reactions and 4 genes.

1. MAR07662, EC 3.5.1.12
   biocytin + H2O => biotin + lysine  (nucleus)
   Genes: BTD

2. MAR07663, EC 3.5.1.12
   biocytin + H2O => biotin + lysine  (extracellular)
   Genes: BTD

3. MAR07661, EC 3.5.1.12
   biocytin + H2O => biotin + lysine  (cytosol)
   Genes: BTD

4. MAR07668, EC 6.3.4.9, 6.3.4.10, 6.3.4.11, 6.3.4.15
   ATP + biotin + H+ => biotinyl-5-AMP + PPi  (cytosol)
   Genes: HLCS

5. MAR07670, EC 6.3.4.9, 6.3.4.10, 6.3.4.11, 6.3.4.15
   apoC-lys + biotinyl-5-AMP => AMP + apoC-lys_btn + H+  (cytosol)
   Genes: HLCS

6. MAR07671, EC 3.4.-.-
   apoC-lys_btn + H2O => MAM00185c + biocytin  (cytosol)

7. MAR07669
   MAM00185c + lysine => apoC-lys + H+ + H2O  (cytosol)

8. MAR07672, EC 6.3.4.14
   apoC-lys_btn + ATP + HCO3- => ADP + carboxybiotin-carboxyl-carrier + H+ + Pi  (cytosol)
   Genes: ACACB or ACACA Closed in the default model.

9. MAR07673, EC 6.4.1.2
   acetyl-CoA + carboxybiotin-carboxyl-carrier => apoC-lys_btn + malonyl-CoA  (cytosol)
   Genes: ACACB or ACACA Closed in the default model.

10. Apocarboxylase Formation, Mitochondrial (MAR00073)
   lysine + MAM00185m => H+ + H2O + apoC-lys  (mitochondria)

11. Holocarboxylase Synthestase (Biotin Protein Ligase), Mitochondrial (MAR00092), EC 3.5.1.12
   apoC-lys + biotinyl-5-AMP => AMP + H+ + apoC-lys_btn  (mitochondria)
   Genes: HLCS

12. Proteolysis of ApoC-Lys-Biotin, Mitochondrial (MAR00074)
   H2O + apoC-lys_btn => MAM00185m + biocytin  (mitochondria)

13. Biotinidase (Biotin), Mitochondrial (MAR00091), EC 3.5.1.12
   H2O + biocytin => lysine + biotin  (mitochondria)
   Genes: BTD
   Evidence: PMID 12459313, 15059618

14. Biotin-[Acetyl Coenzyme A-Carboxylase] Ligase, Mitochondrial (MAR00086), EC 6.3.4.15
   ATP + H+ + biotin => PPi + biotinyl-5-AMP  (mitochondria)
   Genes: HLCS
   Evidence: PMID 12459313, 7842009